Pathway: Metabolic pathways - Methanococcoides burtonii (part 1 of 4)
KEGG pathway mbu01100
Organism: Methanococcoides burtonii (Prokaryotes > Archaea > Methanobacteriota > Methanococcoides)
Projected from a reference pathway through KEGG orthologs, so not all of it need apply to this organism.
Class: Pathway map

## Methanogenesis, CO2 => methane (module M00567, complete in this genome)
Step 1: CO2 <=> Formylmethanofuran. Formylmethanofuran + 2 Oxidized ferredoxin + H2O <=> Methanofuran + 2 Reduced ferredoxin + CO2 + 2 H+ (R03015, EC 1.2.7.12). Catalysed by formylmethanofuran dehydrogenase subunit A: fmdA (Mbur_0284); formylmethanofuran dehydrogenase subunit B: fmdB (Mbur_0281), Mbur_0336; formylmethanofuran dehydrogenase subunit C: fmdC (Mbur_0283); formylmethanofuran dehydrogenase subunit D: fmdD (Mbur_0282), Mbur_0337; 4Fe-4S ferredoxin: fmdF (Mbur_0285), Mbur_0553; 4Fe-4S ferredoxin: Mbur_0335; formylmethanofuran dehydrogenase subunit E: fmdE (Mbur_0286), Mbur_1159.
Step 2: Formylmethanofuran <=> 5-Formyl-5,6,7,8-tetrahydromethanopterin. Formylmethanofuran + 5,6,7,8-Tetrahydromethanopterin <=> Methanofuran + 5-Formyl-5,6,7,8-tetrahydromethanopterin (R03390, EC 2.3.1.101). Catalysed by formylmethanofuran--tetrahydromethanopterin N-formyltransferase: ftr (Mbur_1728).
Step 3: 5-Formyl-5,6,7,8-tetrahydromethanopterin <=> 5,10-Methenyltetrahydromethanopterin. 5,10-Methenyltetrahydromethanopterin + H2O <=> 5-Formyl-5,6,7,8-tetrahydromethanopterin + H+ (R03464, EC 3.5.4.27). Catalysed by methenyltetrahydromethanopterin cyclohydrolase: mch (Mbur_0653).
Step 4: 5,10-Methenyltetrahydromethanopterin <=> 5,10-Methylenetetrahydromethanopterin. 5,10-Methylenetetrahydromethanopterin + Coenzyme F420 + H+ <=> 5,10-Methenyltetrahydromethanopterin + Reduced coenzyme F420 (R04456, EC 1.5.98.1). Catalysed by methylenetetrahydromethanopterin dehydrogenase: mtd (Mbur_0929).
Step 5: 5,10-Methylenetetrahydromethanopterin <=> 5-Methyl-5,6,7,8-tetrahydromethanopterin. 5,10-Methylenetetrahydromethanopterin + Reduced coenzyme F420 <=> 5-Methyl-5,6,7,8-tetrahydromethanopterin + Coenzyme F420 (R04464, EC 1.5.98.2). Catalysed by 5,10-methylenetetrahydromethanopterin reductase: mer (Mbur_2372).
Step 6: 5-Methyl-5,6,7,8-tetrahydromethanopterin + Coenzyme M => 2-(Methylthio)ethanesulfonate. 5-Methyl-5,6,7,8-tetrahydromethanopterin + Coenzyme M + 2 Sodium cation(side 1) <=> 5,6,7,8-Tetrahydromethanopterin + 2-(Methylthio)ethanesulfonate + 2 Sodium cation(side 2) (R04347, EC 7.2.1.4). Catalysed by tetrahydromethanopterin S-methyltransferase subunit A: mtrA (Mbur_1521); tetrahydromethanopterin S-methyltransferase subunit B: mtrB (Mbur_1522); tetrahydromethanopterin S-methyltransferase subunit C: mtrC (Mbur_1523); tetrahydromethanopterin S-methyltransferase subunit D: mtrD (Mbur_1524); tetrahydromethanopterin S-methyltransferase subunit E: mtrE (Mbur_1525); tetrahydromethanopterin S-methyltransferase subunit F: mtrF (Mbur_1520); tetrahydromethanopterin S-methyltransferase subunit G: mtrG (Mbur_1519); tetrahydromethanopterin S-methyltransferase subunit H: mtrH (Mbur_1518), Mbur_2244.
Step 7: 2-(Methylthio)ethanesulfonate + Coenzyme B <=> Methane + Coenzyme M 7-mercaptoheptanoylthreonine-phosphate heterodisulfide. Coenzyme B + 2-(Methylthio)ethanesulfonate <=> Coenzyme M 7-mercaptoheptanoylthreonine-phosphate heterodisulfide + Methane (R04541, EC 2.8.4.1). Catalysed by methyl-coenzyme M reductase alpha subunit: mcrA (Mbur_2417); methyl-coenzyme M reductase beta subunit: mcrB (Mbur_2421); methyl-coenzyme M reductase gamma subunit: mcrG (Mbur_2418).
Step 8: Coenzyme M 7-mercaptoheptanoylthreonine-phosphate heterodisulfide <=> Coenzyme B + Coenzyme M. Coenzyme B + Coenzyme M + 2 Oxidized ferredoxin <=> Coenzyme M 7-mercaptoheptanoylthreonine-phosphate heterodisulfide + 2 Reduced ferredoxin + 2 H+ (R11931, EC 1.8.7.3). Catalysed by heterodisulfide reductase subunit A2: hdrA (Mbur_0552); heterodisulfide reductase subunit B2: hdrB (Mbur_1517); heterodisulfide reductase subunit C2: hdrC (Mbur_1516). Alternatively: Coenzyme M 7-mercaptoheptanoylthreonine-phosphate heterodisulfide + Dihydromethanophenazine <=> Coenzyme B + Coenzyme M + Methanophenazine (R04540, EC 1.8.98.1). Catalysed by heterodisulfide reductase subunit D: Mbur_0470, Mbur_2437; heterodisulfide reductase subunit E: Mbur_2436. Alternatively: Coenzyme B + Coenzyme M + 2 Coenzyme F420 + 2 Reduced ferredoxin + 2 H+ <=> Coenzyme M 7-mercaptoheptanoylthreonine-phosphate heterodisulfide + 2 Reduced coenzyme F420 + 2 Oxidized ferredoxin (R11928, EC 1.8.98.4). Catalysed by heterodisulfide reductase subunit A2: hdrA; heterodisulfide reductase subunit B2: hdrB; heterodisulfide reductase subunit C2: hdrC. Alternatively: Coenzyme B + Coenzyme M + 2 Reduced ferredoxin + 2 H+ <=> Coenzyme M 7-mercaptoheptanoylthreonine-phosphate heterodisulfide + 2 Oxidized ferredoxin + 2 Hydrogen (R11943, EC 1.8.98.5). Catalysed by heterodisulfide reductase subunit A2: hdrA; heterodisulfide reductase subunit B2: hdrB; heterodisulfide reductase subunit C2: hdrC. Alternatively: Coenzyme B + Coenzyme M + 2 Reduced ferredoxin + 2 CO2 + 2 H+ <=> Coenzyme M 7-mercaptoheptanoylthreonine-phosphate heterodisulfide + 2 Oxidized ferredoxin + 2 Formate (R11944, EC 1.8.98.6). Catalysed by heterodisulfide reductase subunit A2: hdrA; heterodisulfide reductase subunit B2: hdrB; heterodisulfide reductase subunit C2: hdrC.

## Valine/isoleucine biosynthesis, pyruvate => valine / 2-oxobutanoate => isoleucine (module M00019, complete in this genome)
Step 1: Pyruvate <=> (S)-2-Acetolactate. (S)-2-Acetolactate + CO2 <=> 2 Pyruvate (R00226, EC 2.2.1.6). Catalysed by acetolactate synthase I/II/III large subunit: Mbur_0174, Mbur_0680, Mbur_0710; acetolactate synthase I/III small subunit: Mbur_0709.
Step 2: (S)-2-Acetolactate <=> 3-Hydroxy-3-methyl-2-oxobutanoic acid (R05071, EC 1.1.1.86). Catalysed by ketol-acid reductoisomerase: Mbur_0708.
Step 3: 3-Hydroxy-3-methyl-2-oxobutanoic acid => (R)-2,3-Dihydroxy-3-methylbutanoate. (R)-2,3-Dihydroxy-3-methylbutanoate + NADP+ <=> 3-Hydroxy-3-methyl-2-oxobutanoic acid + NADPH + H+ (R04440, EC 1.1.1.86). Catalysed by ketol-acid reductoisomerase: Mbur_0708.
* Alternative to steps 2-3: (S)-2-Acetolactate => (R)-2,3-Dihydroxy-3-methylbutanoate. (R)-2,3-Dihydroxy-3-methylbutanoate + NADP+ <=> (S)-2-Acetolactate + NADPH + H+ (R04439, EC 1.1.1.86). Catalysed by ketol-acid reductoisomerase: Mbur_0708.
Step 4: (R)-2,3-Dihydroxy-3-methylbutanoate <=> 3-Methyl-2-oxobutanoic acid. (R)-2,3-Dihydroxy-3-methylbutanoate <=> 3-Methyl-2-oxobutanoic acid + H2O (R04441, EC 4.2.1.9). Catalysed by dihydroxy-acid dehydratase: Mbur_2246.
Step 5: 3-Methyl-2-oxobutanoic acid <=> L-Valine. L-Valine + 2-Oxoglutarate <=> 3-Methyl-2-oxobutanoic acid + L-Glutamate (R01214, EC 2.6.1.42). Catalysed by branched-chain amino acid aminotransferase: ilvE (Mbur_1543).
Step 6: New starting compound: 2-Oxobutanoate <=> (S)-2-Aceto-2-hydroxybutanoate. Pyruvate + 2-Oxobutanoate <=> (S)-2-Aceto-2-hydroxybutanoate + CO2 (R08648, EC 2.2.1.6). Catalysed by acetolactate synthase I/II/III large subunit: Mbur_0174, Mbur_0680, Mbur_0710; acetolactate synthase I/III small subunit: Mbur_0709.
Step 7: (S)-2-Aceto-2-hydroxybutanoate <=> (R)-3-Hydroxy-3-methyl-2-oxopentanoate (R05069, EC 1.1.1.86). Catalysed by ketol-acid reductoisomerase: Mbur_0708.
Step 8: (R)-3-Hydroxy-3-methyl-2-oxopentanoate => (R)-2,3-Dihydroxy-3-methylpentanoate. (R)-2,3-Dihydroxy-3-methylpentanoate + NADP+ <=> (R)-3-Hydroxy-3-methyl-2-oxopentanoate + NADPH + H+ (R05068, EC 1.1.1.86). Catalysed by ketol-acid reductoisomerase: Mbur_0708.
Step 9: (R)-2,3-Dihydroxy-3-methylpentanoate <=> (S)-3-Methyl-2-oxopentanoic acid. (R)-2,3-Dihydroxy-3-methylpentanoate <=> (S)-3-Methyl-2-oxopentanoic acid + H2O (R05070, EC 4.2.1.9). Catalysed by dihydroxy-acid dehydratase: Mbur_2246.
Step 10: (S)-3-Methyl-2-oxopentanoic acid <=> L-Isoleucine. L-Isoleucine + 2-Oxoglutarate <=> (S)-3-Methyl-2-oxopentanoic acid + L-Glutamate (R02199, EC 2.6.1.42). Catalysed by branched-chain amino acid aminotransferase: ilvE.

## Glycolysis (Embden-Meyerhof pathway), glucose => pyruvate (module M00001, complete in this genome)
Step 1: alpha-D-Glucose <=> alpha-D-Glucose 6-phosphate. alpha-D-Glucose + ADP <=> alpha-D-Glucose 6-phosphate + AMP (R09085, EC 2.7.1.147). Catalysed by ADP-dependent phosphofructokinase/glucokinase: Mbur_1338, Mbur_1339.
Step 2: alpha-D-Glucose 6-phosphate <=> D-Fructose 6-phosphate (R13199, EC 5.3.1.9). Catalysed by glucose-6-phosphate isomerase, archaeal: Mbur_1503.
Step 3: D-Fructose 6-phosphate <=> D-Fructose 1,6-bisphosphate. ADP + D-Fructose 6-phosphate <=> AMP + D-Fructose 1,6-bisphosphate (R05805, EC 2.7.1.146). Catalysed by ADP-dependent phosphofructokinase/glucokinase: Mbur_1338, Mbur_1339.
Step 4: D-Fructose 1,6-bisphosphate <=> Glycerone phosphate + D-Glyceraldehyde 3-phosphate (R01068, EC 4.1.2.13). Catalysed by fructose-bisphosphate aldolase, class II: Mbur_1969; fructose-bisphosphate aldolase / 2-amino-3,7-dideoxy-D-threo-hept-6-ulosonate synthase: Mbur_0917, Mbur_2001.
Step 5: Glycerone phosphate <=> D-Glyceraldehyde 3-phosphate. D-Glyceraldehyde 3-phosphate <=> Glycerone phosphate (R01015, EC 5.3.1.1). Catalysed by triosephosphate isomerase (TIM): Mbur_1995.
Step 6: D-Glyceraldehyde 3-phosphate <=> 3-Phospho-D-glyceroyl phosphate. D-Glyceraldehyde 3-phosphate + Orthophosphate + NAD+ <=> 3-Phospho-D-glyceroyl phosphate + NADH + H+ (R01061, EC 1.2.1.59). Catalysed by glyceraldehyde-3-phosphate dehydrogenase (NAD(P)+) (phosphorylating): Mbur_0851. Alternatively: D-Glyceraldehyde 3-phosphate + Orthophosphate + NADP+ <=> 3-Phospho-D-glyceroyl phosphate + NADPH + H+ (R01063, EC 1.2.1.59). Catalysed by glyceraldehyde-3-phosphate dehydrogenase (NAD(P)+) (phosphorylating): Mbur_0851.
Step 7: 3-Phospho-D-glyceroyl phosphate <=> 3-Phospho-D-glycerate. ATP + 3-Phospho-D-glycerate <=> ADP + 3-Phospho-D-glyceroyl phosphate (R01512, EC 2.7.2.3). Catalysed by phosphoglycerate kinase: Mbur_1345.
Step 8: 3-Phospho-D-glycerate <=> 2-Phospho-D-glycerate. 2-Phospho-D-glycerate <=> 3-Phospho-D-glycerate (R01518, EC 5.4.2.12). Catalysed by 2,3-bisphosphoglycerate-independent phosphoglycerate mutase: Mbur_1914; 2,3-bisphosphoglycerate-independent phosphoglycerate mutase: Mbur_1982.
Step 9: 2-Phospho-D-glycerate <=> Phosphoenolpyruvate. 2-Phospho-D-glycerate <=> Phosphoenolpyruvate + H2O (R00658, EC 4.2.1.11). Catalysed by enolase 1/2/3: Mbur_1687.
Step 10: Phosphoenolpyruvate <=> Pyruvate. ATP + Pyruvate <=> ADP + Phosphoenolpyruvate (R00200, EC 2.7.1.40). Catalysed by pyruvate kinase: Mbur_0469.

## Methanogenesis, acetate => methane (module M00357, complete in this genome)
Step 1: Acetate <=> Acetyl phosphate. Reaction R00315. No gene is listed for this step.
Step 2: Acetyl phosphate <=> Acetyl-CoA. Reaction R00230. No gene is listed for this step.
* Alternative to steps 1-2: Acetate <=> Acetyl-CoA. ATP + Acetate + CoA <=> AMP + Diphosphate + Acetyl-CoA (R00235, EC 6.2.1.1). Catalysed by acetyl-CoA synthetase: Mbur_0608, Mbur_0999, Mbur_1137.
Step 3: Acetyl-CoA <=> 5-Methyl-5,6,7,8-tetrahydromethanopterin. Acetyl-CoA + 5,6,7,8-Tetrahydromethanopterin <=> CoA + 5-Methyl-5,6,7,8-tetrahydromethanopterin + CO (R09096). Catalysed by acetyl-CoA decarbonylase/synthase, CODH/ACS complex subunit beta: Mbur_0860; acetyl-CoA decarbonylase/synthase, CODH/ACS complex subunit delta: Mbur_0862; acetyl-CoA decarbonylase/synthase, CODH/ACS complex subunit gamma: Mbur_0863.
Step 4: 5-Methyl-5,6,7,8-tetrahydromethanopterin + Coenzyme M => 2-(Methylthio)ethanesulfonate. Reaction R04347 (mtrA, mtrB, mtrC, mtrD, mtrE, mtrF, mtrG, mtrH, Mbur_2244), as in step 6 of module M00567.
Step 5: 2-(Methylthio)ethanesulfonate + Coenzyme B <=> Methane + Coenzyme M 7-mercaptoheptanoylthreonine-phosphate heterodisulfide. Reaction R04541 (mcrA, mcrB, mcrG), as in step 7 of module M00567.
Step 6: Coenzyme M 7-mercaptoheptanoylthreonine-phosphate heterodisulfide <=> Coenzyme B + Coenzyme M. Reaction R11931 (hdrA, hdrB, hdrC), as in step 8 of module M00567. Alternatively: Reaction R04540 (Mbur_0470, Mbur_2437, Mbur_2436), as in step 8 of module M00567. Alternatively: Reaction R11928 (hdrA, hdrB, hdrC), as in step 8 of module M00567. Alternatively: Reaction R11943 (hdrA, hdrB, hdrC), as in step 8 of module M00567. Alternatively: Reaction R11944 (hdrA, hdrB, hdrC), as in step 8 of module M00567.

## Methanogenesis, methylamine/dimethylamine/trimethylamine => methane (module M00563, complete in this genome)
Step 1: Methylamine <=> 2-(Methylthio)ethanesulfonate. Methylamine + Coenzyme M <=> Ammonia + 2-(Methylthio)ethanesulfonate (R09998, EC 2.1.1.247). Catalysed by [methyl-Co(III) methylamine-specific corrinoid protein]:coenzyme M methyltransferase: mtbA (Mbur_2082); monomethylamine corrinoid protein: mtmC (Mbur_0840), mtmC (Mbur_0847), mtbC (Mbur_0956).
Step 2: New starting compound: Dimethylamine <=> 2-(Methylthio)ethanesulfonate. Dimethylamine + Coenzyme M <=> 2-(Methylthio)ethanesulfonate + Methylamine (R09999, EC 2.1.1.247). Catalysed by [methyl-Co(III) methylamine-specific corrinoid protein]:coenzyme M methyltransferase: mtbA; dimethylamine corrinoid protein: mtbC (Mbur_1365), mtbC (Mbur_2288).
Step 3: New starting compound: Trimethylamine <=> 2-(Methylthio)ethanesulfonate. Trimethylamine + Coenzyme M <=> 2-(Methylthio)ethanesulfonate + Dimethylamine (R09124, EC 2.1.1.247, 2.1.1.250). Catalysed by [methyl-Co(III) methylamine-specific corrinoid protein]:coenzyme M methyltransferase: mtbA; trimethylamine---corrinoid protein Co-methyltransferase: Mbur_2308, mttB (Mbur_2313); trimethylamine corrinoid protein: mttC (Mbur_1368), mttC (Mbur_2310).
Step 4: 2-(Methylthio)ethanesulfonate + Coenzyme B <=> Methane + Coenzyme M 7-mercaptoheptanoylthreonine-phosphate heterodisulfide. Reaction R04541 (mcrA, mcrB, mcrG), as in step 7 of module M00567.
Step 5: Coenzyme M 7-mercaptoheptanoylthreonine-phosphate heterodisulfide <=> Coenzyme B. Reaction R11931 (hdrA, hdrB, hdrC), as in step 8 of module M00567. Alternatively: Reaction R04540 (Mbur_0470, Mbur_2437, Mbur_2436), as in step 8 of module M00567. Alternatively: Reaction R11928 (hdrA, hdrB, hdrC), as in step 8 of module M00567. Alternatively: Reaction R11943 (hdrA, hdrB, hdrC), as in step 8 of module M00567. Alternatively: Reaction R11944 (hdrA, hdrB, hdrC), as in step 8 of module M00567.

## C5 isoprenoid biosynthesis, mevalonate pathway, archaea (module M00849, complete in this genome)
Step 1: Acetyl-CoA <=> Acetoacetyl-CoA. 2 Acetyl-CoA <=> CoA + Acetoacetyl-CoA (R00238, EC 2.3.1.9). Catalysed by acetyl-CoA C-acetyltransferase: Mbur_1933.
Step 2: Acetoacetyl-CoA + Acetyl-CoA <=> (S)-3-Hydroxy-3-methylglutaryl-CoA. (S)-3-Hydroxy-3-methylglutaryl-CoA + CoA <=> Acetyl-CoA + H2O + Acetoacetyl-CoA (R01978, EC 2.3.3.10). Catalysed by hydroxymethylglutaryl-CoA synthase: Mbur_1932.
Step 3: (S)-3-Hydroxy-3-methylglutaryl-CoA <=> (R)-Mevalonate. (R)-Mevalonate + CoA + 2 NADP+ <=> (S)-3-Hydroxy-3-methylglutaryl-CoA + 2 NADPH + 2 H+ (R02082, EC 1.1.1.34). Catalysed by hydroxymethylglutaryl-CoA reductase (NADPH): Mbur_1098.
Step 4: (R)-Mevalonate <=> (R)-5-Phosphomevalonate. ATP + (R)-Mevalonate <=> ADP + (R)-5-Phosphomevalonate (R02245, EC 2.7.1.36). Catalysed by mevalonate kinase: mvk (Mbur_2395).
Step 5: (R)-5-Phosphomevalonate <=> trans-Anhydromevalonate 5-phosphate. (R)-5-Phosphomevalonate <=> trans-Anhydromevalonate 5-phosphate + H2O (R12894, EC 4.2.1.182). Catalysed by phosphomecalonate degydratase small subunit: Mbur_1471; phosphomecalonate degydratase large subunit: Mbur_1472.
Step 6: trans-Anhydromevalonate 5-phosphate <=> Isopentenyl phosphate. trans-Anhydromevalonate 5-phosphate <=> Isopentenyl phosphate + CO2 (R12895, EC 4.1.1.126). Catalysed by flavin prenyltransferase: Mbur_1414; anhydromevalonate phosphate decarboxylase: ubiD (Mbur_1473).
Step 7: From the product of step 3: (R)-Mevalonate <=> (R)-Mevalonate 3-phosphate. Reaction R10779. No gene is listed for this step.
Step 8: (R)-Mevalonate 3-phosphate <=> (R)-Mevalonate 3,5-bisphosphate. Reaction R10780. No gene is listed for this step.
Step 9: (R)-Mevalonate 3,5-bisphosphate <=> Isopentenyl phosphate. Reaction R10781. No gene is listed for this step.
Step 10: Isopentenyl phosphate <=> Isopentenyl diphosphate. ATP + Isopentenyl phosphate <=> ADP + Isopentenyl diphosphate (R10093, EC 2.7.4.26). Catalysed by isopentenyl phosphate kinase: Mbur_2396.
Step 11: Isopentenyl diphosphate <=> Dimethylallyl diphosphate (R01123, EC 5.3.3.2). Catalysed by isopentenyl-diphosphate Delta-isomerase: Mbur_2397.

## Tryptophan biosynthesis, chorismate => tryptophan (module M00023, complete in this genome)
Step 1: Chorismate <=> Anthranilate. Chorismate + Ammonia <=> Anthranilate + Pyruvate + H2O (R00985, EC 4.1.3.27). Catalysed by anthranilate synthase component I: trpE (Mbur_2365); anthranilate synthase component II: trpG (Mbur_2366). Alternatively: Chorismate + L-Glutamine <=> Anthranilate + Pyruvate + L-Glutamate (R00986, EC 4.1.3.27). Catalysed by anthranilate synthase component I: trpE; anthranilate synthase component II: trpG.
Step 2: Anthranilate <=> N-(5-Phospho-D-ribosyl)anthranilate. N-(5-Phospho-D-ribosyl)anthranilate + Diphosphate <=> Anthranilate + 5-Phospho-alpha-D-ribose 1-diphosphate (R01073, EC 2.4.2.18). Catalysed by anthranilate phosphoribosyltransferase: trpD (Mbur_2363).
Step 3: N-(5-Phospho-D-ribosyl)anthranilate <=> 1-(2-Carboxyphenylamino)-1-deoxy-D-ribulose 5-phosphate (R03509, EC 5.3.1.24). Catalysed by phosphoribosylanthranilate isomerase: trpF (Mbur_2364).
Step 4: 1-(2-Carboxyphenylamino)-1-deoxy-D-ribulose 5-phosphate <=> Indoleglycerol phosphate. 1-(2-Carboxyphenylamino)-1-deoxy-D-ribulose 5-phosphate <=> Indoleglycerol phosphate + CO2 + H2O (R03508, EC 4.1.1.48). Catalysed by indole-3-glycerol phosphate synthase: trpC (Mbur_0107).
Step 5: Indoleglycerol phosphate <=> L-Tryptophan. L-Serine + Indoleglycerol phosphate <=> L-Tryptophan + D-Glyceraldehyde 3-phosphate + H2O (R02722, EC 4.2.1.20). Catalysed by tryptophan synthase alpha chain: trpA (Mbur_0109); tryptophan synthase beta chain: trpB1 (Mbur_0108); tryptophan synthase beta chain: trpB2 (Mbur_1100).

## De novo pyrimidine biosynthesis, glutamine (+ PRPP) => UMP (module M00051, complete in this genome)
Step 1: L-Glutamine <=> Carbamoyl phosphate. 2 ATP + L-Glutamine + HCO3- + H2O <=> 2 ADP + Orthophosphate + L-Glutamate + Carbamoyl phosphate (R00575, EC 6.3.5.5). Catalysed by carbamoyl-phosphate synthase large subunit: carB (Mbur_0872); carbamoyl-phosphate synthase small subunit: carA (Mbur_0871).
Step 2: Carbamoyl phosphate <=> N-Carbamoyl-L-aspartate. Carbamoyl phosphate + L-Aspartate <=> Orthophosphate + N-Carbamoyl-L-aspartate (R01397, EC 2.1.3.2). Catalysed by aspartate carbamoyltransferase catalytic subunit: pyrB (Mbur_0065); aspartate carbamoyltransferase regulatory subunit: pyrI (Mbur_0066).
Step 3: N-Carbamoyl-L-aspartate <=> (S)-Dihydroorotate. (S)-Dihydroorotate + H2O <=> N-Carbamoyl-L-aspartate (R01993, EC 3.5.2.3). Catalysed by dihydroorotase: pyrC (Mbur_0757).
Step 4: (S)-Dihydroorotate <=> Orotate. (S)-Dihydroorotate + NAD+ <=> Orotate + H+ + NADH (R01869, EC 1.3.1.14). Catalysed by dihydroorotate dehydrogenase electron transfer subunit: pyrK (Mbur_1224); dihydroorotate dehydrogenase (NAD+) catalytic subunit: pyrD (Mbur_1225).
Step 5: Orotate + 5-Phospho-alpha-D-ribose 1-diphosphate <=> Orotidine 5'-phosphate. Orotidine 5'-phosphate + Diphosphate <=> Orotate + 5-Phospho-alpha-D-ribose 1-diphosphate (R01870, EC 2.4.2.10). Catalysed by orotate phosphoribosyltransferase: pyrE (Mbur_1052).
Step 6: Orotidine 5'-phosphate <=> UMP. Orotidine 5'-phosphate <=> UMP + CO2 (R00965, EC 4.1.1.23). Catalysed by orotidine-5'-phosphate decarboxylase: pyrF (Mbur_1000).

## F420 biosynthesis, archaea (module M00378, complete in this genome)
Step 1: 5-Amino-6-(1-D-ribitylamino)uracil <=> 5-Amino-5-(4-hydroxybenzyl)-6-(D-ribitylimino)-5,6-dihydrouracil. 5-Amino-6-(1-D-ribitylamino)uracil + L-Tyrosine + S-Adenosyl-L-methionine <=> 5-Amino-5-(4-hydroxybenzyl)-6-(D-ribitylimino)-5,6-dihydrouracil + Iminoglycine + L-Methionine + 5'-Deoxyadenosine (R12161, EC 2.5.1.147). Catalysed by 5-amino-6-(D-ribitylamino)uracil---L-tyrosine 4-hydroxyphenyl transferase: Mbur_1303, Mbur_1304.
Step 2: 5-Amino-5-(4-hydroxybenzyl)-6-(D-ribitylimino)-5,6-dihydrouracil <=> 7,8-Didemethyl-8-hydroxy-5-deazariboflavin. 5-Amino-5-(4-hydroxybenzyl)-6-(D-ribitylimino)-5,6-dihydrouracil + S-Adenosyl-L-methionine <=> 7,8-Didemethyl-8-hydroxy-5-deazariboflavin + Ammonia + L-Methionine + 5'-Deoxyadenosine (R12162, EC 4.3.1.32). Catalysed by 7,8-didemethyl-8-hydroxy-5-deazariboflavin synthase: cofG (Mbur_1302).
Step 3: New starting compound: (2S)-2-Phospholactate <=> (2S)-Lactyl-2-diphospho-5'-guanosine. (2S)-2-Phospholactate + GTP <=> (2S)-Lactyl-2-diphospho-5'-guanosine + Diphosphate (R09397, EC 2.7.7.68). Catalysed by 2-phospho-L-lactate/phosphoenolpyruvate guanylyltransferase: Mbur_1305.
Step 4: (2S)-Lactyl-2-diphospho-5'-guanosine + 7,8-Didemethyl-8-hydroxy-5-deazariboflavin <=> Coenzyme F420-0. 7,8-Didemethyl-8-hydroxy-5-deazariboflavin + (2S)-Lactyl-2-diphospho-5'-guanosine <=> Coenzyme F420-0 + GMP (R09398, EC 2.7.8.28). Catalysed by LPPG:FO 2-phospho-L-lactate transferase: Mbur_1411.
Step 5: Coenzyme F420-0 <=> Coenzyme F420-1. Coenzyme F420-0 + GTP + L-Glutamate <=> Coenzyme F420-1 + GDP + Orthophosphate (R09399, EC 6.3.2.31). Catalysed by coenzyme F420-0:L-glutamate ligase / coenzyme F420-1:gamma-L-glutamate ligase: Mbur_1984.
Step 6: Coenzyme F420-1 <=> Coenzyme F420. Coenzyme F420-1 + GTP + L-Glutamate <=> Coenzyme F420 + GDP + Orthophosphate (R09400, EC 6.3.2.34). Catalysed by coenzyme F420-0:L-glutamate ligase / coenzyme F420-1:gamma-L-glutamate ligase: Mbur_1984.

## Pentose bisphosphate pathway (nucleoside degradation), archaea, nucleoside/NMP => 3-PGA/glycerone phosphate (module M00968, complete in this genome)
Step 1: Uridine <=> alpha-D-Ribose 1-phosphate. Reaction R01876. No gene is listed for this step.
Step 2: New starting compound: Guanosine <=> alpha-D-Ribose 1-phosphate. Reaction R02147. No gene is listed for this step.
Step 3: alpha-D-Ribose 1-phosphate <=> D-Ribose 1,5-bisphosphate. Reaction R11535 or R13089. No gene is listed for this step.
Step 4: New starting compound: AMP <=> D-Ribose 1,5-bisphosphate. AMP + Orthophosphate <=> Adenine + D-Ribose 1,5-bisphosphate (R10836, EC 2.4.2.57). Catalysed by AMP phosphorylase: Mbur_0255.
Step 5: New starting compound: CMP <=> D-Ribose 1,5-bisphosphate. CMP + Orthophosphate <=> Cytosine + D-Ribose 1,5-bisphosphate (R10837, EC 2.4.2.57). Catalysed by AMP phosphorylase: Mbur_0255.
Step 6: New starting compound: UMP <=> D-Ribose 1,5-bisphosphate. UMP + Orthophosphate <=> Uracil + D-Ribose 1,5-bisphosphate (R10838, EC 2.4.2.57). Catalysed by AMP phosphorylase: Mbur_0255.
Step 7: D-Ribose 1,5-bisphosphate <=> D-Ribulose 1,5-bisphosphate (R10555, EC 5.3.1.29). Catalysed by ribose 1,5-bisphosphate isomerase: Mbur_1938.
Step 8: D-Ribulose 1,5-bisphosphate <=> 3-Phospho-D-glycerate. D-Ribulose 1,5-bisphosphate + Oxygen <=> 3-Phospho-D-glycerate + 2-Phosphoglycolate (R03140, EC 4.1.1.39). Catalysed by ribulose-bisphosphate carboxylase large chain: Mbur_2322.
Step 9: From the product of step 7: D-Ribulose 1,5-bisphosphate <=> D-Ribulose 1-phosphate. Reaction R13090. No gene is listed for this step.
Step 10: D-Ribulose 1-phosphate <=> Glycerone phosphate. D-Ribulose 1-phosphate <=> Glycerone phosphate + Glycolaldehyde (R12696, EC 4.1.2.17). Catalysed by L-fuculose-phosphate aldolase: Mbur_2210.

## Ornithine biosynthesis, glutamate => ornithine (module M00028, complete in this genome)
Step 1: L-Glutamate <=> N-Acetyl-L-glutamate. Acetyl-CoA + L-Glutamate <=> CoA + N-Acetyl-L-glutamate (R00259, EC 2.3.1.1). Catalysed by amino-acid N-acetyltransferase: Mbur_0051, Mbur_1430; glutamate N-acetyltransferase / amino-acid N-acetyltransferase: Mbur_1340.
Step 2: N-Acetyl-L-glutamate <=> N-Acetyl-L-glutamate 5-phosphate. ATP + N-Acetyl-L-glutamate <=> ADP + N-Acetyl-L-glutamate 5-phosphate (R02649, EC 2.7.2.8). Catalysed by acetylglutamate kinase: Mbur_0056.
Step 3: N-Acetyl-L-glutamate 5-phosphate <=> N-Acetyl-L-glutamate 5-semialdehyde. N-Acetyl-L-glutamate 5-semialdehyde + Orthophosphate + NADP+ <=> N-Acetyl-L-glutamate 5-phosphate + NADPH + H+ (R03443, EC 1.2.1.38). Catalysed by N-acetyl-gamma-glutamyl-phosphate reductase: Mbur_1342.
Step 4: N-Acetyl-L-glutamate 5-semialdehyde <=> N-Acetylornithine. N-Acetylornithine + 2-Oxoglutarate <=> N-Acetyl-L-glutamate 5-semialdehyde + L-Glutamate (R02283, EC 2.6.1.11). Catalysed by acetylornithine/N-succinyldiaminopimelate aminotransferase: Mbur_2204.
Step 5: N-Acetylornithine <=> L-Ornithine. N-Acetylornithine + L-Glutamate <=> L-Ornithine + N-Acetyl-L-glutamate (R02282, EC 2.3.1.35). Catalysed by glutamate N-acetyltransferase / amino-acid N-acetyltransferase: Mbur_1340.

## Pyrimidine ribonucleotide biosynthesis, UMP => UDP/UTP,CDP/CTP (module M00052, complete in this genome)
Step 1: UMP <=> UDP. ATP + UMP <=> ADP + UDP (R00158, EC 2.7.4.22). Catalysed by uridylate kinase: pyrH (Mbur_1569).
Step 2: UDP <=> UTP. ATP + UDP <=> ADP + UTP (R00156, EC 2.7.4.6). Catalysed by nucleoside-diphosphate kinase: Mbur_0222.
Step 3: UTP <=> CTP. ATP + UTP + Ammonia <=> ADP + Orthophosphate + CTP (R00571, EC 6.3.4.2). Catalysed by CTP synthase: pyrG (Mbur_1282). Alternatively: ATP + UTP + L-Glutamine + H2O <=> ADP + Orthophosphate + CTP + L-Glutamate (R00573, EC 6.3.4.2). Catalysed by CTP synthase: pyrG.
Step 4: CTP <=> CDP. ATP + CDP <=> ADP + CTP (R00570, EC 2.7.4.6). Catalysed by nucleoside-diphosphate kinase: Mbur_0222.

## Citrate cycle, first carbon oxidation, oxaloacetate => 2-oxoglutarate (module M00010, complete in this genome)
Step 1: Oxaloacetate + Acetyl-CoA <=> Citrate. Citrate + CoA <=> Acetyl-CoA + H2O + Oxaloacetate (R00351, EC 2.3.3.3). Catalysed by citrate (Re)-synthase: Mbur_1075.
Step 2: Citrate <=> Isocitrate. Citrate <=> cis-Aconitate + H2O (R01325, EC 4.2.1.3). Catalysed by aconitate hydratase 2 / 2-methylisocitrate dehydratase: acnB (Mbur_0316). Then: Isocitrate <=> cis-Aconitate + H2O (R01900, EC 4.2.1.3). Catalysed by aconitate hydratase 2 / 2-methylisocitrate dehydratase: acnB. Alternatively: Citrate <=> Isocitrate (R01324, EC 4.2.1.3). Catalysed by aconitate hydratase 2 / 2-methylisocitrate dehydratase: acnB.
Step 3: Isocitrate <=> 2-Oxoglutarate. Isocitrate + NAD+ <=> 2-Oxoglutarate + CO2 + NADH + H+ (R00709, EC 1.1.1.41). Catalysed by isocitrate dehydrogenase (NAD+): Mbur_1073.

## Molybdenum cofactor biosynthesis, GTP => molybdenum cofactor (module M00880, complete in this genome)
Step 1: GTP <=> (8S)-3',8-Cyclo-7,8-dihydroguanosine 5'-triphosphate. GTP + S-Adenosyl-L-methionine + Reduced acceptor <=> (8S)-3',8-Cyclo-7,8-dihydroguanosine 5'-triphosphate + 5'-Deoxyadenosine + L-Methionine + Acceptor (R09394, EC 4.1.99.22). Catalysed by GTP 3',8-cyclase: Mbur_0301, moaA (Mbur_2190).
Step 2: (8S)-3',8-Cyclo-7,8-dihydroguanosine 5'-triphosphate <=> Precursor Z. (8S)-3',8-Cyclo-7,8-dihydroguanosine 5'-triphosphate + H2O <=> Precursor Z + Diphosphate (R11372, EC 4.6.1.17). Catalysed by cyclic pyranopterin monophosphate synthase: moaC (Mbur_1878).
Step 3: Precursor Z <=> Molybdopterin. Precursor Z + 2 Thiocarboxy-[sulfur-carrier protein] <=> Molybdopterin + 2 Sulfur-carrier protein (R09395, EC 2.8.1.12). Catalysed by molybdopterin synthase catalytic subunit: moaE_mobB (Mbur_0381).
Step 4: Molybdopterin <=> Adenylated molybdopterin. ATP + Molybdopterin <=> Diphosphate + Adenylated molybdopterin (R09726, EC 2.7.7.75). Catalysed by molybdopterin adenylyltransferase: moaB (Mbur_1421).
Step 5: Adenylated molybdopterin <=> Molybdoenzyme molybdenum cofactor. Adenylated molybdopterin + Molybdate <=> Molybdoenzyme molybdenum cofactor + AMP + H2O (R09735, EC 2.10.1.1). Catalysed by molybdopterin molybdotransferase: moeA (Mbur_1542).

## Thiamine biosynthesis, archaea, AIR (+ NAD+) => TMP/TPP (module M00896, complete in this genome)
Step 1: Glycine + NAD+ <=> ADP-5-ethyl-4-methylthiazole-2-carboxylate. NAD+ + Glycine + Hydrogen sulfide <=> Nicotinamide + ADP-5-ethyl-4-methylthiazole-2-carboxylate + 3 H2O (R12026, EC 2.4.2.59). Catalysed by sulfide-dependent adenosine diphosphate thiazole synthase: Mbur_2109.
Step 2: ADP-5-ethyl-4-methylthiazole-2-carboxylate <=> 2-(2-Carboxy-4-methylthiazol-5-yl)ethyl phosphate. Reaction R10711. No gene is listed for this step.
Step 3: New starting compound: Aminoimidazole ribotide <=> 4-Amino-2-methyl-5-(phosphooxymethyl)pyrimidine. Aminoimidazole ribotide + S-Adenosyl-L-methionine <=> 4-Amino-2-methyl-5-(phosphooxymethyl)pyrimidine + 5'-Deoxyadenosine + L-Methionine + Formate + CO (R03472, EC 4.1.99.17). Catalysed by phosphomethylpyrimidine synthase: thiC (Mbur_0703), thiC (Mbur_1494), thiC (Mbur_1848).
Step 4: 4-Amino-2-methyl-5-(phosphooxymethyl)pyrimidine <=> 4-Amino-5-hydroxymethyl-2-methylpyrimidine diphosphate. ATP + 4-Amino-2-methyl-5-(phosphooxymethyl)pyrimidine <=> ADP + 4-Amino-5-hydroxymethyl-2-methylpyrimidine diphosphate (R04509, EC 2.7.4.7). Catalysed by hydroxymethylpyrimidine kinase / phosphomethylpyrimidine kinase / thiamine-phosphate diphosphorylase: thiD (Mbur_2182).
Step 5: 4-Amino-5-hydroxymethyl-2-methylpyrimidine diphosphate + 2-(2-Carboxy-4-methylthiazol-5-yl)ethyl phosphate <=> Thiamin monophosphate. 4-Amino-5-hydroxymethyl-2-methylpyrimidine diphosphate + 2-(2-Carboxy-4-methylthiazol-5-yl)ethyl phosphate <=> Thiamin monophosphate + Diphosphate + CO2 (R10712, EC 2.5.1.3). Catalysed by hydroxymethylpyrimidine kinase / phosphomethylpyrimidine kinase / thiamine-phosphate diphosphorylase: thiD.
Step 6: Thiamin monophosphate <=> Thiamin diphosphate. ATP + Thiamin monophosphate <=> ADP + Thiamin diphosphate (R00617, EC 2.7.4.16). Catalysed by thiamine-monophosphate kinase: thiL (Mbur_2128).

## Adenine ribonucleotide biosynthesis, IMP => ADP,ATP (module M00049, complete in this genome)
Step 1: IMP <=> N6-(1,2-Dicarboxyethyl)-AMP. GTP + IMP + L-Aspartate <=> GDP + Orthophosphate + N6-(1,2-Dicarboxyethyl)-AMP (R01135, EC 6.3.4.4). Catalysed by adenylosuccinate synthase: purA (Mbur_0119).
Step 2: N6-(1,2-Dicarboxyethyl)-AMP <=> AMP. N6-(1,2-Dicarboxyethyl)-AMP <=> Fumarate + AMP (R01083, EC 4.3.2.2). Catalysed by adenylosuccinate lyase: purB (Mbur_1160).
Step 3: AMP <=> ADP. ATP + AMP <=> 2 ADP (R00127, EC 2.7.4.3). Catalysed by adenylate kinase: Mbur_0025; adenylate kinase: Mbur_2367.
Step 4: ADP <=> ATP. ATP + NDP <=> ADP + Nucleoside triphosphate (R00331, EC 2.7.4.6). Catalysed by nucleoside-diphosphate kinase: Mbur_0222.

## Isoleucine biosynthesis, pyruvate => 2-oxobutanoate (module M00535, complete in this genome)
Step 1: Pyruvate <=> (R)-2-Methylmalate. Acetyl-CoA + Pyruvate + H2O <=> (R)-2-Methylmalate + CoA (R07399, EC 2.3.3.21). Catalysed by (R)-citramalate synthase: cimA (Mbur_0711).
Step 2: (R)-2-Methylmalate <=> 2-Methylmaleate. (R)-2-Methylmalate <=> 2-Methylmaleate + H2O (R03896, EC 4.2.1.35). Catalysed by 3-isopropylmalate/(R)-2-methylmalate dehydratase large subunit: hacA (Mbur_1883); 3-isopropylmalate/(R)-2-methylmalate dehydratase small subunit: Mbur_1631.
Step 3: 2-Methylmaleate <=> D-erythro-3-Methylmalate. 2-Methylmaleate + H2O <=> D-erythro-3-Methylmalate (R03898, EC 4.2.1.35). Catalysed by 3-isopropylmalate/(R)-2-methylmalate dehydratase large subunit: hacA; 3-isopropylmalate/(R)-2-methylmalate dehydratase small subunit: Mbur_1631.
Step 4: D-erythro-3-Methylmalate <=> 2-Oxobutanoate. 2-Oxobutanoate + CO2 + NADH + H+ <=> D-erythro-3-Methylmalate + NAD+ (R00994, EC 1.1.1.85). Catalysed by 3-isopropylmalate dehydrogenase: Mbur_1632.

## Leucine biosynthesis, 2-oxoisovalerate => 2-oxoisocaproate (module M00432, complete in this genome)
Step 1: 3-Methyl-2-oxobutanoic acid + Acetyl-CoA <=> alpha-Isopropylmalate. alpha-Isopropylmalate + CoA <=> Acetyl-CoA + 3-Methyl-2-oxobutanoic acid + H2O (R01213, EC 2.3.3.13). Catalysed by 2-isopropylmalate synthase: Mbur_1781.
Step 2: alpha-Isopropylmalate => (2R,3S)-3-Isopropylmalate. alpha-Isopropylmalate <=> 2-Isopropylmaleate + H2O (R03968, EC 4.2.1.33). Catalysed by 3-isopropylmalate/(R)-2-methylmalate dehydratase large subunit: hacA; 3-isopropylmalate/(R)-2-methylmalate dehydratase small subunit: Mbur_1631. Then: (2R,3S)-3-Isopropylmalate <=> 2-Isopropylmaleate + H2O (R04001, EC 4.2.1.33). Catalysed by 3-isopropylmalate/(R)-2-methylmalate dehydratase large subunit: hacA; 3-isopropylmalate/(R)-2-methylmalate dehydratase small subunit: Mbur_1631.
Step 3: (2R,3S)-3-Isopropylmalate <=> 4-Methyl-2-oxopentanoate. (2R,3S)-3-Isopropylmalate + NAD+ <=> (2S)-2-Isopropyl-3-oxosuccinate + NADH + H+ (R04426, EC 1.1.1.85). Catalysed by 3-isopropylmalate dehydrogenase: Mbur_1632. Then: 4-Methyl-2-oxopentanoate + CO2 <=> (2S)-2-Isopropyl-3-oxosuccinate (R01652). Non-enzymatic.

## dTDP-L-Rha biosynthesis, Glc-1P => dTDP-L-Rha (module M00793, complete in this genome)
Step 1: D-Glucose 1-phosphate <=> dTDP-glucose. dTTP + D-Glucose 1-phosphate <=> Diphosphate + dTDP-glucose (R02328, EC 2.7.7.24). Catalysed by glucose-1-phosphate thymidylyltransferase: Mbur_2230, Mbur_2236, Mbur_2344; UDP-N-acetylglucosamine diphosphorylase / glucose-1-phosphate thymidylyltransferase / UDP-N-acetylgalactosamine diphosphorylase / glucosamine-1-phosphate N-acetyltransferase / galactosamine-1-phosphate N-acetyltransferase: glmU (Mbur_2341).
Step 2: dTDP-glucose <=> dTDP-4-oxo-6-deoxy-D-glucose. dTDP-glucose <=> dTDP-4-oxo-6-deoxy-D-glucose + H2O (R06513, EC 4.2.1.46). Catalysed by dTDP-glucose 4,6-dehydratase: Mbur_2232, Mbur_2234.
Step 3: dTDP-4-oxo-6-deoxy-D-glucose <=> dTDP-4-dehydro-beta-L-rhamnose (R06514, EC 5.1.3.13). Catalysed by dTDP-4-dehydrorhamnose 3,5-epimerase: Mbur_2233.
Step 4: dTDP-4-dehydro-beta-L-rhamnose <=> dTDP-L-rhamnose. dTDP-L-rhamnose + NADP+ <=> dTDP-4-dehydro-beta-L-rhamnose + NADPH + H+ (R02777, EC 1.1.1.133). Catalysed by dTDP-4-dehydrorhamnose reductase: Mbur_2231.
